guanosine ribonucleotides de novo biosynthesis in an organism or community that the file does not name
Subsystem of Andres (Talon-Jost/SynCom), a genome-scale metabolic model of an organism or community that the file does not name. It holds 19 reactions and 4 genes.

1. ATP:2'-deoxy-5-hydroxymethylcytidine-5'-diphosphate phosphotransferase, EC 2.7.4.6
   ATP + 2'-Deoxy-5-hydroxymethylcytidine-5'-diphosphate ⇌ ADP + 2'-Deoxy-5-hydroxymethylcytidine-5'-triphosphate  (cytosol)
   Genes: gnl_DSMZ_unitig_0_quiver_consensus_5731368_5730946

2. ATP:UDP phosphotransferase, EC 2.7.4.6
   ATP + UDP ⇌ ADP + UTP  (cytosol)
   Genes: gnl_DSMZ_unitig_0_quiver_consensus_5731368_5730946

3. ATP:GDP phosphotransferase, EC 2.7.4.6
   ATP + GDP ⇌ ADP + GTP  (cytosol)
   Genes: gnl_DSMZ_unitig_0_quiver_consensus_5731368_5730946

4. ATP:nucleoside-diphosphate phosphotransferase, EC 2.7.4.6
   ATP + NDP ⇌ ADP + NTP  (cytosol)
   Genes: gnl_DSMZ_unitig_0_quiver_consensus_5731368_5730946

5. ATP:CDP phosphotransferase, EC 2.7.4.6
   ATP + CDP ⇌ ADP + CTP  (cytosol)
   Genes: gnl_DSMZ_unitig_0_quiver_consensus_5731368_5730946

6. ATP:IDP phosphotransferase, EC 2.7.4.6
   ATP + IDP ⇌ ADP + ITP  (cytosol)
   Genes: gnl_DSMZ_unitig_0_quiver_consensus_5731368_5730946

7. IMP:NAD+ oxidoreductase, EC 1.1.1.205, 1.2.1.14
   H2O + NAD + IMP ⇌ H+ + NADH + XMP  (cytosol)
   Genes: gnl_DSMZ_unitig_0_quiver_consensus_5712822_5711359

8. Xanthosine-5'-phosphate:ammonia ligase (AMP-forming), EC 6.3.5.2, 6.3.4.1
   NH3 + ATP + XMP → PPi + 3 H+ + AMP + GMP  (cytosol)
   Genes: gnl_DSMZ_unitig_0_quiver_consensus_5711242_5709668

9. ATP:GMP phosphotransferase, EC 2.7.4.8
   H+ + ATP + GMP ⇌ ADP + GDP  (cytosol)
   Genes: gnl_DSMZ_unitig_0_quiver_consensus_6871775_6872386

10. Xanthosine-5'-phosphate:L-glutamine amido-ligase (AMP-forming), EC 6.3.5.2, 6.3.4.1
   H2O + ATP + L-Glutamine + XMP → PPi + 3 H+ + L-Glutamate + AMP + GMP  (cytosol)
   Genes: gnl_DSMZ_unitig_0_quiver_consensus_5711242_5709668

11. ATP:dADP phosphotransferase, EC 2.7.4.6
   ATP + dADP ⇌ ADP + dATP  (cytosol)
   Genes: gnl_DSMZ_unitig_0_quiver_consensus_5731368_5730946

12. ATP:(d)GMP phosphotransferase, EC 2.7.4.8
   H+ + ATP + dGMP ⇌ ADP + dGDP  (cytosol)
   Genes: gnl_DSMZ_unitig_0_quiver_consensus_6871775_6872386

13. ATP:dGDP phosphotransferase, EC 2.7.4.6
   ATP + dGDP ⇌ ADP + dGTP  (cytosol)
   Genes: gnl_DSMZ_unitig_0_quiver_consensus_5731368_5730946

14. ATP:dTDP phosphotransferase, EC 2.7.4.6
   ATP + dTDP ⇌ ADP + TTP  (cytosol)
   Genes: gnl_DSMZ_unitig_0_quiver_consensus_5731368_5730946

15. ATP:dCDP phosphotransferase, EC 2.7.4.6
   ATP + dCDP ⇌ ADP + dCTP  (cytosol)
   Genes: gnl_DSMZ_unitig_0_quiver_consensus_5731368_5730946

16. ATP:dUDP phosphotransferase, EC 2.7.4.6
   ATP + dUDP ⇌ ADP + dUTP  (cytosol)
   Genes: gnl_DSMZ_unitig_0_quiver_consensus_5731368_5730946

17. ATP:dIDP phosphotransferase, EC 2.7.4.6
   ATP + dIDP ⇌ ADP + dITP  (cytosol)
   Genes: gnl_DSMZ_unitig_0_quiver_consensus_5731368_5730946

18. 6-thioinosine 5'-monophosphate:NAD+ oxidoreductase, EC 1.1.1.205, 1.2.1.14
   H2O + NAD + 6-Thioinosine 5'-monophosphate ⇌ H+ + NADH + 6-Thioxanthine 5'-monophosphate  (cytosol)
   Genes: gnl_DSMZ_unitig_0_quiver_consensus_5712822_5711359

19. 6-thioxanthine 5'-monophosphate:L-glutamine amido-ligase (AMP-forming), EC 6.3.5.2, 6.3.4.1
   H2O + ATP + L-Glutamine + 6-Thioxanthine 5'-monophosphate → PPi + 3 H+ + L-Glutamate + AMP + 6-Thioguanosine monophosphate  (cytosol)
   Genes: gnl_DSMZ_unitig_0_quiver_consensus_5711242_5709668